Pseudomonas_SEED_model (SystemsBioinformatics/pub-data): genome-scale metabolic model of Pseudomonas putida KT2440
File MS1.mat in the GitHub repository SystemsBioinformatics/pub-data.

The model has 1626 reactions, 1646 metabolites and 1021 genes. Metabolites by compartment: cytosol_0 1522, extracellular_0 124.
The model file names no subsystems; reactions are grouped by the subsystem or pathway that their identifiers have in BiGG, VMH, KEGG or MetaCyc, so a group may be only a fragment of its pathway.

Subsystems (reactions, genes):
- Reactions with no subsystem: 409, 302
- Transport: 143, 179
- Exchange and demand reactions: 127, 0
- Purine metabolism: 58, 51
- Pyrimidine metabolism: 42, 40
- Arginine and proline metabolism: 36, 57
- Glycine, serine and threonine metabolism: 31, 64
- Porphyrin and chlorophyll metabolism: 30, 24
- Valine, leucine and isoleucine degradation: 22, 24
- Fatty acid biosynthesis: 22, 17
- Cysteine and methionine metabolism: 21, 29
- Glycolysis / Gluconeogenesis: 21, 39
- Histidine metabolism: 20, 30
- Phenylalanine, tyrosine and tryptophan biosynthesis: 20, 31
- Glyoxylate and dicarboxylate metabolism: 19, 30
- Fatty acid elongation: 18, 10
- Lipopolysaccharide biosynthesis: 18, 13
- Alanine, aspartate and glutamate metabolism: 17, 32
- Pentose phosphate pathway: 16, 22
- Folate biosynthesis: 14, 13
- Pyruvate metabolism: 14, 18
- Benzoate degradation: 14, 15
- Biosynthesis of unsaturated fatty acids: 13, 2
- Ubiquinone and other terpenoid-quinone biosynthesis: 13, 17
- Lysine degradation: 12, 13
- Vitamin B6 metabolism: 12, 11
- Propanoate metabolism: 12, 12
- Pantothenate and CoA biosynthesis: 12, 13
- Terpenoid backbone biosynthesis: 12, 7
- Amino sugar and nucleotide sugar metabolism: 12, 12
- Nicotinate and nicotinamide metabolism: 12, 18
- Phenylalanine metabolism: 11, 19
- Citrate cycle (TCA cycle): 11, 15
- One carbon pool by folate: 11, 10
- Naphthalene degradation: 11, 9
- Fructose and mannose metabolism: 9, 14
- beta-Alanine metabolism: 9, 25
- Riboflavin metabolism: 9, 11
- Tyrosine metabolism: 9, 12
- Glycerophospholipid metabolism: 9, 10
- Glutathione metabolism: 8, 14
- Valine, leucine and isoleucine biosynthesis: 8, 6
- Lysine biosynthesis: 8, 8
- Peptidoglycan biosynthesis: 7, 5
- Pentose and glucuronate interconversions: 7, 13
- Tryptophan metabolism: 7, 8
- Primary bile acid biosynthesis: 7, 6
- Thiamine metabolism: 7, 5
- Ascorbate and aldarate metabolism: 7, 8
- Fatty Acid Degradation: 7, 18
- Streptomycin biosynthesis: 6, 8
- Starch and sucrose metabolism: 6, 5
- Inositol phosphate metabolism: 6, 7
- Anthocyanin biosynthesis: 6, 1
- Biotin metabolism: 6, 6
- Phenylpropanoid biosynthesis: 5, 2
- Retinol metabolism: 5, 8
- Sulfur metabolism: 5, 7
- Limonene and pinene degradation: 4, 4
- Chlorocyclohexane and chlorobenzene degradation: 4, 3
- Tropane, piperidine and pyridine alkaloid biosynthesis: 4, 3
- Butanoate metabolism: 4, 11
- Geraniol degradation: 4, 4
- Steroid biosynthesis: 4, 3
- Carbon fixation in photosynthetic organisms: 4, 5
- D-Glutamine and D-glutamate metabolism: 4, 5
- Isoquinoline alkaloid biosynthesis: 4, 2
- Aminobenzoate degradation: 4, 6
- Taurine and hypotaurine metabolism: 4, 6
- Glycerolipid metabolism: 4, 17
- Methane metabolism: 3, 4
- alpha-Linolenic acid metabolism: 3, 2
- Phosphonate and phosphinate metabolism: 3, 3
- Cyanoamino acid metabolism: 3, 4
- Flavone and flavonol biosynthesis: 3, 2
- Galactose metabolism: 3, 6
- Polycyclic aromatic hydrocarbon degradation: 3, 3
- Chloroalkane and chloroalkene degradation: 3, 7
- Drug metabolism - cytochrome P450: 3, 6
- Toluene degradation: 3, 5
- Synthesis and degradation of ketone bodies: 3, 4
- Caprolactam degradation: 2, 2
- glycerol-3-phosphate to cytochrome bo oxidase electron transfer: 2, 1
- L-idonate degradation: 2, 2
- Fluorobenzoate degradation: 2, 2
- Nitrogen metabolism: 2, 3
- Carbon fixation pathways in prokaryotes: 2, 5
- catechol degradation to beta-ketoadipate: 2, 2
- Polyketide sugar unit biosynthesis: 2, 3
- Arachidonic acid metabolism: 2, 3
- Ether lipid metabolism: 2, 1
- D-Arginine and D-ornithine metabolism: 2, 2
- superpathway of chorismate metabolism: 2, 3
- Lipid A-core biosynthesis (E. coli K-12): 2, 1
- 4-hydroxyphenylacetate degradation: 2, 1
- adenosylcobalamin biosynthesis II (aerobic): 2, 2
- D-Alanine metabolism: 2, 1
- aerobic respiration I (cytochrome c): 2, 6
- Zeatin biosynthesis: 2, 1
- long-chain fatty acid activation: 2, 6
- Drug metabolism - other enzymes: 2, 3
- Biosynthesis of siderophore group nonribosomal peptides: 1, 3
- thiocyanate degradation II: 1, 1
- superpathway of purines degradation in plants: 1, 2
- homospermidine biosynthesis: 1, 1
- (aminomethyl)phosphonate degradation: 1, 1
- kievitone detoxification: 1, 1
- anaerobic aromatic compound degradation (Thauera aromatica): 1, 1
- pyruvate fermentation to opines: 1, 1
- Flavonoid biosynthesis: 1, 2
- N-methyl-Δ1-pyrrolinium cation biosynthesis: 1, 1
- Monoterpenoid biosynthesis: 1, 1
- fructan biosynthesis: 1, 1
- Steroid hormone biosynthesis: 1, 1
- glycerol degradation I: 1, 1
- Xylene degradation: 1, 1
- citrate lyase activation: 1, 1
- Butirosin and neomycin biosynthesis: 1, 1
- superpathway of phospholipid biosynthesis I (bacteria): 1, 1
- Clavulanic acid biosynthesis: 1, 1
- acetyl-CoA fermentation to butanoate II: 1, 1
- Lipoic acid metabolism: 1, 1
- Indole alkaloid biosynthesis: 1, 1
- superoxide radicals degradation: 1, 2
- choline-O-sulfate degradation: 1, 1
- TCA cycle VII (acetate-producers): 1, 3
- rubber biosynthesis: 1, 1
- sophoraflavanone G biosynthesis: 1, 1
- gallate degradation II: 1, 1
- D-galacturonate degradation II: 1, 1
- formaldehyde oxidation II (glutathione-dependent): 1, 1
- heterolactic fermentation: 1, 1
- superpathway of phospholipid biosynthesis II (plants): 1, 1
- ATP biosynthesis: 1, 6
- Stilbenoid, diarylheptanoid and gingerol biosynthesis: 1, 1
- Isoflavonoid biosynthesis: 1, 1
- L-carnitine degradation II: 1, 1
- superpathway of methylglyoxal degradation: 1, 1
- acetoin degradation: 1, 3
- L-carnitine degradation I: 1, 1
- Selenocompound metabolism: 1, 1
- Metabolism of xenobiotics by cytochrome P450: 1, 6
- Glycosphingolipid biosynthesis - ganglio series: 1, 1
- pyruvate fermentation to hexanol (engineered): 1, 1
- L-lysine biosynthesis V: 1, 2
- Sesquiterpenoid and triterpenoid biosynthesis: 1, 1
- Atrazine degradation: 1, 2
- superpathway of cytosolic glycolysis (plants), pyruvate dehydrogenase and TCA cycle: 1, 3
- Styrene degradation: 1, 4
- arsenic detoxification (mammals): 1, 2
- Bisphenol degradation: 1, 1
- L-cysteine degradation III: 1, 1
- superpathway of purine nucleotides de novo biosynthesis II: 1, 1
- pentose phosphate pathway (oxidative branch) I: 1, 3
- beta-alanine biosynthesis II: 1, 1
- 2'-deoxymugineic acid phytosiderophore biosynthesis: 1, 1
- superpathway of (Kdo)2-lipid A biosynthesis: 1, 0

Biomass reaction GramNegativeBiomass auto biomass: 40.1102 ATP + 0.50987 Glycine + 0.00309647 GSH + 0.00309647 TPP + 0.00309647 S-Adenosyl-L-methionine + 0.127801 L-Methionine + 0.179456 L-Serine + 0.00309647 CoA + 35.5403 H2O + 0.219088 L-Glutamate + 0.0761465 L-Cysteine + 0.00309647 FAD + 0.0160207 dCTP + 0.00309647 NADP + 0.00309647 NAD + 0.285438 L-Lysine + 0.00309647 ACP + DNA replication + 0.00309647 Ubiquinone-8 + 0.200831 L-Aspartate + 0.135407 GTP + 0.00309647 Sulfate + 0.0841036 CTP + 0.00309647 10-Formyltetrahydrofolate + 0.010648 Phosphatidylglycerol dioctadecanoyl + 0.010648 Stearoylcardiolipin (B. subtilis) + 0.00309647 Putrescine + 0.00309647 Spermidine + 0.00309647 5-Methyltetrahydrofolate + 0.154519 L-Phenylalanine + 0.184355 L-Proline + 0.00309647 Pyridoxal phosphate + 0.0792636 L-Histidine + 0.219088 L-Glutamine + 0.200831 L-Asparagine + 0.427934 L-Alanine + 0.00309647 Menaquinone 8 + 0.00309647 2-Demethylmenaquinone 8 + 0.010648 Diisoheptadecanoylphosphatidylglycerol + 0.010648 Isoheptadecanoylcardiolipin (B. subtilis) + 0.010648 Dianteisoheptadecanoylphosphatidylglycerol + 0.010648 Anteisoheptadecanoylcardiolipin (B. subtilis) + 0.010648 phosphatidylethanolamine dioctadecanoyl + 0.00309647 Cu2+ + 0.00309647 Tetrahydrofolate + 0.246697 L-Arginine + 0.00309647 Riboflavin + 0.375389 L-Leucine + 0.0160207 TTP + 0.120677 L-Tyrosine + 0.241799 L-Isoleucine + 0.00309647 Zn2+ + 0.0160207 dATP + 0.211073 L-Threonine + 0.0908319 UTP + RNA transcription + 0.0472019 L-Tryptophan + 0.352233 L-Valine + 0.00309647 Heme + Protein biosynthesis + 0.0160207 dGTP + 0.00309647 Mg + 0.00309647 K+ + 0.00309647 Cl- + 0.00309647 Calomide + 0.00309647 fe3 + 0.00309647 Co2+ + 0.010648 Dianteisoheptadecanoylphosphatidylethanolamine + 0.0250106 Bactoprenyl diphosphate + 0.0250106 Peptidoglycan polymer (n subunits) + 0.010648 Diisoheptadecanoylphosphatidylethanolamine + 0.00309647 Fe2+ + 0.0250106 core oligosaccharide lipid A + 0.00309647 Ca2+ + 0.00309647 Mn2+ + 0.00309647 Siroheme => 0.484601 PPi + 40 H+ + 40 ADP + 39.9969 Phosphate + 0.00309647 apo-ACP + 0.00309647 Cobinamide + 0.00309647 Dimethylbenzimidazole + 0.0250106 Peptidoglycan polymer (n-1 subunits) + Biomass